Path2Models BMID000000141697: Reactions with no subsystem
Organism: Blattabacterium sp. (Mastotermes darwiniensis) str. MADAR
11 reactions and 19 genes.

1. succinate:acceptor oxidoreductase (MNXR56677_i), EC 1.3.99.1
   AH2 + fumarate(2-) <-> succinate(2-) + an oxidized electron acceptor  (intracellular)
   Genes: MADAR_458 or MADAR_459 or MADAR_460

2. O3-acetyl-L-serine:thiosulfate 2-amino-2-carboxyethyltransferase (reducing, L-cysteine-forming) (MNXR15807_i), EC 2.5.1.47, 2.5.1.49, 4.2.99.8
   H(+) + thioredoxin + trioxidosulfanidosulfate(1-) + O-acetyl-L-serine zwitterion <-> thioredoxin disulfide + acetate + L-cysteine zwitterion + HSO(3)(-)  (intracellular)
   Genes: MADAR_338

3. citrate oxaloacetate-lyase (forming acetate from the pro-S carboxymethyl group of citrate) (MNXR1171_i), EC 4.1.3.6
   citrate <-> acetate + oxaloacetate  (intracellular)
   Genes: MADAR_261

4. citrate hydroxymutase (MNXR30608_i), EC 4.2.1.3
   isocitrate(3-) <-> citrate  (intracellular)
   Genes: MADAR_586

5. 2-oxoglutarate:[dihydrolipoyllysine-residue succinyltransferase]-lipoyllysine 2-oxidoreductase (decarboxylating, acceptor-succinylating) (MNXR48458_i), EC 1.2.4.2
   2 H(+) + 2-oxoglutarate + Enzyme N6-(lipoyl)lysine <-> CO(2) + [Dihydrolipoyllysine-residue succinyltransferase] S-succinyldihydrolipoyllysine  (intracellular)
   Genes: MADAR_005 or MADAR_041 or MADAR_042 or MADAR_399 or MADAR_464

6. pyruvate:NAD+ 2-oxidoreductase (CoA-acetylating) (MNXR4132_i), EC 1.2.1.-, 1.2.1.51, 1.2.4.1, 1.8.1.4, 2.3.1.12
   CoA + pyruvate + NAD(+) <-> NADH(2-) + CO(2) + acetyl-CoA(4-)  (intracellular)
   Genes: MADAR_170 or MADAR_399 or MADAR_464 or MADAR_513 or MADAR_514

7. Acetyl-CoA:carbon-dioxide ligase (ADP-forming) (MNXR48676_i), EC 6.4.1.2
   acetyl-CoA(4-) + Carboxybiotin-carboxyl-carrier protein <-> malonyl-CoA(5-) + Holo-[carboxylase]  (intracellular)
   Genes: MADAR_201 or MADAR_237 or MADAR_238 or MADAR_457

8. biotin-carboxyl-carrier-protein:carbon-dioxide ligase (ADP-forming) (MNXR48675_i), EC 6.3.4.14
   ATP + bicarbonate + Holo-[carboxylase] <-> Carboxybiotin-carboxyl-carrier protein + ADP + phosphate  (intracellular)
   Genes: MADAR_238 or MADAR_201 or MADAR_237 or MADAR_457

9. 2-Oxoglutarate dehydrogenase complex (MNXR595_i), EC 1.2.1.52, 1.2.4.2, 1.8.1.4, 2.3.1.61
   CoA + 2-oxoglutarate + NAD(+) <-> NADH(2-) + CO(2) + succinyl-CoA(5-)  (intracellular)
   Genes: MADAR_005 or MADAR_041 or MADAR_042 or MADAR_399 or MADAR_464

10. L-Histidinol:NAD+ oxidoreductase (MNXR2968_i), EC 1.1.1.23
   3 H(+) + 2 NADH(2-) + L-histidine zwitterion <-> L-histidinol(1+) + H2O + 2 NAD(+)  (intracellular)
   Genes: MADAR_158

11. BIOMASS_REACTION
   glycine + L-tyrosine zwitterion + L-aspartate(1-) + L-lysinium(1+) + L-threonine zwitterion + L-isoleucine zwitterion + L-leucine zwitterion + L-valine zwitterion + L-argininium(1+) + L-asparagine zwitterion + glutamate(1-) + L-glutamine zwitterion + L-proline + L-histidine zwitterion + L-alanine zwitterion + L-serine + L-cysteine zwitterion + L-methionine zwitterion + L-phenylalanine + L-tryptophan zwitterion + AMP + GMP(3-) + CMP + UMP(2-) + dAMP + dGMP(2-) + dCMP(2-) + dTMP + glycogen + ATP -> ADP + phosphate + biomass  (biomass)

Genes: MADAR_458, MADAR_459, MADAR_460, MADAR_238, MADAR_201, MADAR_237, MADAR_457, MADAR_338, MADAR_586, MADAR_170, MADAR_399, MADAR_464, MADAR_513, MADAR_514, MADAR_005, MADAR_041, MADAR_042, MADAR_261, MADAR_158